One subsystem of AGORA2 Staphylococcus aureus M0822, a genome-scale metabolic model of Staphylococcus aureus M0822, version 2.01: 74 reactions and 32 genes.

1. CDP-glycerol polyglycerophosphate glycerophosphotransferase
   N-Acetyl-beta-D-mannosaminyl-1,4-N-acetyl-D- glucosaminyldiphosphoundecaprenol + 45 CDPglycerol <=> 45 CMP + 45 H+ + Prenol-45n teichoic acid  (cytosol)
   Genes: unknown gene and B463_RS06900

2. D-alanine-polyphosphoribitol ligase
   45 D-alanine + 45 ATP + Prenol-45n teichoic acid => 45 AMP + 45 H2O + 45 Diphosphate + Prenol-45n teichoic acid-alanine substituted  (cytosol)
   Genes: B463_RS08130 and B463_RS08135 and B463_RS08140 and B463_RS08125

3. Teichoic acid D-alanine substituted export
   Peptidoglycan polymer (n-1 subunits) + Prenol-45n teichoic acid-alanine substituted <=> glycerol teichoic acid (n=45), linked, D-ala substituted + Undecaprenyl phosphate  (cytosol)
   Genes: (B463_RS12890 or B463_RS06895) and (B463_RS06890 or B463_RS12895)

4. UDP-N-acetylglucosamine:undecaprenylphosphate N-acetylglucosamine -1-phosphate transferase, EC 2.7.8.33
   UDP-N-acetyl-alpha-D-glucosamine(2-) + Undecaprenyl phosphate => UMP + Undecaprenyl diphospho N-acetyl-glucosamine  (cytosol)
   Genes: B463_RS07435

5. Minor teichoic acid synthesis (n=30)
   H2O + 30 UDP-N-acetyl-D-galactosamine(2-) + 30 UDPglucose <=> minor teichoic acid (acetylgalactosamine glucose phosphate, n=30) + 30 UDP + 30 UMP  (cytosol)

6. teichuronic acid n=45 unlinked GalNAc-GlcA repeated
   45 UDP-N-acetyl-D-galactosamine(2-) + 45 UDP-D-glucuronate <=> 45 H+ + teichuronic acid (GlcA + GalNac, 45 repeating unit) + 45 UDP + 45 UMP  (cytosol)
   Genes: B463_RS04435 and unknown genes

7. phospho-N-acetylmuramoyl-pentapeptide-transferase (gamma-glutamate), EC 2.7.8.13
   UDP-N-acetylmuramoyl-L-alanyl-gamma-D-glutamyl-L-lysyl-D-alanyl-D-alanine + Undecaprenyl phosphate => Undecaprenyl-diphospho-N-acetylmuramoyl-L-alanyl-gamma-D-glutamyl-L-lysyl-D-alanyl-D-alanine + UMP  (cytosol)
   Genes: B463_RS09360

8. UDP-N-acetylglucosamine-N-acetylmuramyl-(pentapeptide)pyrophosphoryl-undecaprenol N-acetylglucosamine transferase, EC 2.4.1.227
   Undecaprenyl-diphospho-N-acetylmuramoyl-L-alanyl-gamma-D-glutamyl-L-lysyl-D-alanyl-D-alanine + UDP-N-acetyl-alpha-D-glucosamine(2-) => H+ + Undecaprenyl-diphospho-N-acetylmuramoyl-(N-acetylglucosamine)-L-alanyl-gamma-D-glutamyl-L-lysyl-D-alanyl-D-alanine + UDP  (cytosol)
   Genes: B463_RS10530

9. glutamine synthetase (uaaGgla), EC 6.3.1.2
   ATP + Ammonium + Undecaprenyl-diphospho-N-acetylmuramoyl-(N-acetylglucosamine)-L-alanyl-gamma-D-glutamyl-L-lysyl-D-alanyl-D-alanine => ADP + H+ + phosphate + Undecaprenyl-diphospho-N-acetylmuramoyl-(N-acetylglucosamine)-L-alanyl-D-isoglutaminyl-L-lysyl-D-alanyl-D-alanine  (cytosol)
   Genes: B463_RS09985

10. phospho-N-acetylmuramoyl-pentapeptide-transferase (meso-2,6-diaminopimelate), EC 2.7.8.13
   Undecaprenyl phosphate + UDP-N-acetylmuramoyl-L-alanyl-D-glutamyl-meso-2,6-diaminopimeloyl-D-alanyl-D-alanine => Undecaprenyl-diphospho-N-acetylmuramoyl-L-alanyl-D-glutamyl-meso-2,6-diaminopimeloyl-D-alanyl-D-alanine + UMP  (cytosol)
   Genes: B463_RS09360

11. UDP-N-acetylglucosamine-N-acetylmuramyl-(pentapeptide)pyrophosphoryl-undecaprenol N-acetylglucosamine transferase, EC 2.4.1.227
   UDP-N-acetyl-alpha-D-glucosamine(2-) + Undecaprenyl-diphospho-N-acetylmuramoyl-L-alanyl-D-glutamyl-meso-2,6-diaminopimeloyl-D-alanyl-D-alanine => H+ + Undecaprenyl-diphospho-N-acetylmuramoyl-(N-acetylglucosamine)-L-ala-D-glu-meso-2,6-diaminopimeloyl-D-ala-D-ala + UDP  (cytosol)
   Genes: B463_RS10530

12. glutamine synthetase (uaagmda), EC 6.3.1.2
   ATP + Ammonium + Undecaprenyl-diphospho-N-acetylmuramoyl-(N-acetylglucosamine)-L-ala-D-glu-meso-2,6-diaminopimeloyl-D-ala-D-ala => ADP + H+ + phosphate + Undecaprenyl-diphospho-N-acetylmuramoyl-(N-acetylglucosamine)-L-alanyl-D-glutaminyl-meso-2,6-diaminopimeloyl-D-alanyl-D-alanine  (cytosol)
   Genes: B463_RS09985

13. Peptidoglycan subunit synthesis
   Peptidoglycan polymer (n-1 subunits) + H+ + Undecaprenyl-diphospho-N-acetylmuramoyl-(N-acetylglucosamine)-L-ala-D-glu-meso-2,6-diaminopimeloyl-D-ala-D-ala => Peptidoglycan polymer (n subunits) + CO2 + Undecaprenyl diphosphate  (cytosol)
   Genes: B463_RS10680 or B463_RS12035

14. undecaprenyl-diphosphatase, EC 3.6.1.27
   H2O + Undecaprenyl diphosphate => H+ + phosphate + Undecaprenyl phosphate  (cytosol)
   Genes: B463_RS07120

15. Teichoic acid glucose substituted export
   Peptidoglycan polymer (n-1 subunits) + Prenol-45n teichoic acid-glucose substituted <=> glycerol teichoic acid (n=45), linked, glucose substituted + Undecaprenyl phosphate  (cytosol)
   Genes: (B463_RS06890 or B463_RS12895) and (B463_RS12890 or B463_RS06895)

16. Teichoic acid unsubstituted export
   Peptidoglycan polymer (n-1 subunits) + Prenol-45n teichoic acid <=> glycerol teichoic acid (n=45), linked, unsubstituted + Undecaprenyl phosphate  (cytosol)
   Genes: (B463_RS12890 or B463_RS06895) and (B463_RS06890 or B463_RS12895)

17. Polyglycerol-phosphate alpha-glucosyltransferase
   Prenol-45n teichoic acid + 45 UDPglucose <=> 45 H+ + Prenol-45n teichoic acid-glucose substituted + 45 UDP  (cytosol)
   Genes: B463_RS06535 or B463_RS06540 or B463_RS17960

18. glucosamine-1-phosphate N-acetyltransferase, EC 2.3.1.157
   Acetyl-CoA + D-Glucosamine 1-phosphate => N-Acetyl-D-glucosamine 1-phosphate + CoA + H+  (cytosol)
   Genes: 1213727.3.419_5_4.peg

19. glutamine synthetase (uaaAgld), EC 6.3.1.2
   ATP + Ammonium + Undecaprenyl-diphospho-N-acetylmuramoyl-(N-acetylglucosamine)-L-alanyl-D-glutamyl-L-lysyl-D-alanyl-D-alanine => ADP + H+ + phosphate + Undecaprenyl-diphospho-N-acetylmuramoyl-(N-acetylglucosamine)-L-alanyl-D-glutaminyl-L-lysyl-D-alanyl-D-alanine  (cytosol)
   Genes: B463_RS09985

20. Hexadecanoyl(palmitoyl)-glycerol-3-phosphate O-acyltransferase
   Glycerol 3-phosphate + fa6coa,Iso-C16:0 CoA Isohexadecanoyl-CoA <=> 1-hexadecanoyl-sn-glycerol 3-phosphate + CoA  (cytosol)
   Genes: B463_RS10210 and B463_RS09590

21. isoheptadecanoyl-UDP-glucosyltransferase (monoglucosyl)
   1,2-Diisoheptadecanoyl-sn-glycerol + UDPglucose <=> H+ + Monoglucosyl-1,2 diisoheptadecanoylglycerol + UDP  (cytosol)
   Genes: B463_RS08540

22. isoheptadecanoyl-UDP-glucosyltransferase (diglucosyl)
   Monoglucosyl-1,2 diisoheptadecanoylglycerol + UDPglucose <=> Diglucosyl-1,2 diisoheptadecanoylglycerol + H+ + UDP  (cytosol)
   Genes: B463_RS08540

23. isoheptadecanoyl-lipoteichoic acid synthesis (n=24), linked, unsubstituted, EC 2.7.8.12
   24 CDPglycerol + Diglucosyl-1,2 diisoheptadecanoylglycerol <=> 24 CMP + 24 H+ + Isoheptadecanoyllipoteichoic acid (n=24), linked, unsubstituted  (cytosol)

24. Isoheptadecanoyl-lipoteichoic acid synthesis n=24 linked glucose substituted
   Isoheptadecanoyllipoteichoic acid (n=24), linked, unsubstituted + 24 UDPglucose <=> 24 H+ + Isoheptadecanoyllipoteichoic acid (n=24), linked, glucose substituted + 24 UDP  (cytosol)
   Genes: B463_RS06535 or B463_RS17960 or B463_RS06540

25. Isoheptadecanoyl-lipoteichoic acid synthesis n=24 unlinked D-alanine substituted
   24 D-alanine + 24 ATP + Isoheptadecanoyllipoteichoic acid (n=24), linked, unsubstituted => 24 AMP + 24 H2O + Isoheptadecanoyllipoteichoic acid (n=24), linked, D-alanine substituted + 24 Diphosphate  (cytosol)
   Genes: B463_RS08140

26. isoheptadecanoyl-lipoteichoic acid synthesis (n=24), linked, N-acetylglucosamine substituted, EC 2.7.8.-
   Isoheptadecanoyllipoteichoic acid (n=24), linked, unsubstituted + 24 UDP-N-acetyl-alpha-D-glucosamine(2-) <=> 24 H+ + Isoheptadecanoyllipoteichoic acid (n=24), linked, N-acetyl-D-glucosamine + 24 UDP  (cytosol)
   Genes: B463_RS07435

27. isopentadecanoyl-UDP-glucosyltransferase (monoglucosyl)
   1,2-Diisopentadecanoyl-sn-glycerol + UDPglucose <=> H+ + Monoglucosyl-1,2 diisopentadecanoylglycerol + UDP  (cytosol)
   Genes: B463_RS08540

28. isopentadecanoyl-UDP-glucosyltransferase (diglucosyl)
   Monoglucosyl-1,2 diisopentadecanoylglycerol + UDPglucose <=> Diglucosyl-1,2 diisopentadecanoylglycerol + H+ + UDP  (cytosol)
   Genes: B463_RS08540

29. isotetradecanoyl-UDP-glucosyltransferase (monoglucosyl)
   1,2-Diisotetradecanoyl-sn-glycerol + UDPglucose <=> H+ + Monoglucosyl-1,2 diisotetradecanoylglycerol + UDP  (cytosol)
   Genes: B463_RS08540

30. isotetradecanoyl-UDP-glucosyltransferase (diglucosyl)
   Monoglucosyl-1,2 diisotetradecanoylglycerol + UDPglucose <=> Diglucosyl-1,2 diisotetradecanoylglycerol + H+ + UDP  (cytosol)
   Genes: B463_RS08540

31. isohexadecanoyl-UDP-glucosyltransferase (monoglucosyl)
   1,2-Diisohexadecanoyl-sn-glycerol + UDPglucose <=> H+ + Monoglucosyl-1,2 diisohexadecanoylglycerol + UDP  (cytosol)
   Genes: B463_RS08540

32. isohexadecanoyl-UDP-glucosyltransferase (diglucosyl)
   Monoglucosyl-1,2 diisohexadecanoylglycerol + UDPglucose <=> Diglucosyl-1,2 diisohexadecanoylglycerol + H+ + UDP  (cytosol)
   Genes: B463_RS08540

33. Myristoyl-UDP-glucosyltransferase monoglucosyl
   1,2-Diacyl-sn-glycerol (ditetradecanoyl, n-C14:0) + UDPglucose <=> H+ + Monoglucosyl-1,2 dimyristoylglycerol + UDP  (cytosol)
   Genes: B463_RS08540

34. Myristoyl-UDP-glucosyltransferase diglucosyl
   Monoglucosyl-1,2 dimyristoylglycerol + UDPglucose <=> Diglucosyl-1,2 dimyristoylglycerol + H+ + UDP  (cytosol)
   Genes: B463_RS08540

35. phosphoglucosamine mutase, EC 5.4.2.10
   D-Glucosamine 1-phosphate <=> D-Glucosamine 6-phosphate  (cytosol)
   Genes: 1213727.3.2070_3.peg or 1213727.3.2411_3.peg

36. Palmitoyl-UDP-glucosyltransferase monoglucosyl
   1,2-Diacyl-sn-glycerol (dihexadecanoyl, n-C16:0) + UDPglucose <=> H+ + Monoglucosyl-1,2 dipalmitoylglycerol + UDP  (cytosol)
   Genes: B463_RS08540

37. Palmitoyl-UDP-glucosyltransferase diglucosyl
   Monoglucosyl-1,2 dipalmitoylglycerol + UDPglucose <=> Diglucosyl-1,2 dipalmitoylglycerol + H+ + UDP  (cytosol)
   Genes: B463_RS08540

38. Stearoyl-glycerol-3-phosphate O-acyltransferase
   Glycerol 3-phosphate + Stearoyl-CoA (n-C18:0CoA) => 1-octadecanoyl-sn-glycerol 3-phosphate + CoA  (cytosol)
   Genes: B463_RS10210 and B463_RS09590

39. Stearoyl-UDP-glucosyltransferase monoglucosyl
   1,2-Diacyl-sn-glycerol (dioctadecanoyl, n-C18:0) + UDPglucose => H+ + Monoglucosyl-1,2 distearoylglycerol + UDP  (cytosol)
   Genes: B463_RS08540

40. Stearoyl-UDP-glucosyltransferase diglucosyl
   Monoglucosyl-1,2 distearoylglycerol + UDPglucose => Diglucosyl-1,2 distearoylglycerol + H+ + UDP  (cytosol)
   Genes: B463_RS08540

41. stearoyl-lipoteichoic acid synthesis (n=24), linked, unsubstituted, EC 2.7.8.12
   24 CDPglycerol + Diglucosyl-1,2 distearoylglycerol <=> 24 CMP + 24 H+ + Stearoyllipoteichoic acid (n=24), linked, unsubstituted  (cytosol)

42. Stearoyl-lipoteichoic acsd synthesis n=24 linked glucose substituted
   Stearoyllipoteichoic acid (n=24), linked, unsubstituted + 24 UDPglucose <=> 24 H+ + Stearoyllipoteichoic acid (n=24), linked, glucose substituted + 24 UDP  (cytosol)
   Genes: B463_RS17960 or B463_RS06540 or B463_RS06535

43. Stearoyl-lipoteichoic acid synthesis n=24 unlinked D-alanine substituted
   24 D-alanine + 24 ATP + Stearoyllipoteichoic acid (n=24), linked, unsubstituted => 24 AMP + 24 H2O + 24 Diphosphate + Stearoyllipoteichoic acid (n=24), linked, D-alanine substituted  (cytosol)
   Genes: B463_RS08140

44. stearoyl-lipoteichoic acid synthesis (n=24), linked, N-acetylglucosamine substituted, EC 2.7.8.-
   Stearoyllipoteichoic acid (n=24), linked, unsubstituted + 24 UDP-N-acetyl-alpha-D-glucosamine(2-) <=> 24 H+ + Stearoyllipoteichoic acid (n=24), linked, N-acetyl-D-glucosamine + 24 UDP  (cytosol)
   Genes: B463_RS07435

45. Tetradecanoyl-CoA(myristoyl)-glycerol-3-phosphate O-acyltransferase
   Glycerol 3-phosphate + Tetradecanoyl-CoA (n-C14:0CoA) <=> 1-tetradecanoyl-sn-glycerol 3-phosphate + CoA  (cytosol)
   Genes: B463_RS10210 and B463_RS09590

46. anteisoheptadecanoyl-lipoteichoic acid synthesis (n=24), linked, unsubstituted, EC 2.7.8.12
   24 CDPglycerol + Diglucosyl-1,2 dianteisoheptadecanoylglycerol <=> Anteisoheptadecanoyllipoteichoic acid (n=24), linked, unsubstituted + 24 CMP + 24 H+  (cytosol)

47. Anteisoheptadecanoyl-lipoteichoic acid synthesis n=24 linked glucose substituted
   Anteisoheptadecanoyllipoteichoic acid (n=24), linked, unsubstituted + 24 UDPglucose <=> Anteisoheptadecanoyllipoteichoic acid (n=24), linked, glucose substituted + 24 H+ + 24 UDP  (cytosol)
   Genes: B463_RS17960 or B463_RS06540 or B463_RS06535

48. Anteisoheptadecanoyl-lipoteichoic acid synthesis n=24 unlinked D-alanine substituted
   Anteisoheptadecanoyllipoteichoic acid (n=24), linked, unsubstituted + 24 D-alanine + 24 ATP => Anteisoheptadecanoyllipoteichoic acid (n=24), linked, D-alanine substituted + 24 AMP + 24 H2O + 24 Diphosphate  (cytosol)
   Genes: B463_RS08140

49. anteisoheptadecanoyl-lipoteichoic acid synthesis (n=24), linked, N-acetylglucosamine substituted, EC 2.7.8.-
   Anteisoheptadecanoyllipoteichoic acid (n=24), linked, unsubstituted + 24 UDP-N-acetyl-alpha-D-glucosamine(2-) <=> Anteisoheptadecanoyllipoteichoic acid (n=24), linked, N-acetyl-D-glucosamine + 24 H+ + 24 UDP  (cytosol)
   Genes: B463_RS07435

50. Myristoyl-lipoteichoic acid synthesis n=24 linked glucose substituted
   Myristoyllipoteichoic acid (n=24), linked, unsubstituted + 24 UDPglucose <=> 24 H+ + Myristoyllipoteichoic acid (n=24), linked, glucose substituted + 24 UDP  (cytosol)
   Genes: B463_RS06535 or B463_RS06540 or B463_RS17960

51. Palmitoyl-lipoteichoic acid synthesis n=24 linked glucose substituted
   Palmitoyllipoteichoic acid (n=24), linked, unsubstituted + 24 UDPglucose <=> 24 H+ + Palmitoyllipoteichoic acid (n=24), linked, glucose substituted + 24 UDP  (cytosol)
   Genes: B463_RS06540 or B463_RS17960 or B463_RS06535

52. Anteisopentadecanoyl-lipoteichoic acid synthesis n=24 linked glucose substituted
   Anteisopentadecanoyllipoteichoic acid (n=24), linked, unsubstituted + 24 UDPglucose <=> Anteisopentadecanoyllipoteichoic acid (n=24), linked, glucose substituted + 24 H+ + 24 UDP  (cytosol)
   Genes: B463_RS06535 or B463_RS17960 or B463_RS06540

53. Isotetradecanoyl-lipoteichoic acid synthesis n=24 linked glucose substituted
   Isotetradecanoyllipoteichoic acid (n=24), linked, unsubstituted + 24 UDPglucose <=> 24 H+ + Isotetradecanoyllipoteichoic acid (n=24), linked, glucose substituted + 24 UDP  (cytosol)
   Genes: B463_RS06535 or B463_RS06540 or B463_RS17960

54. Isopentadecanoyl-lipoteichoic acid synthesis n=24 linked glucose substituted
   Isopentadecanoyllipoteichoic acid (n=24), linked, unsubstituted + 24 UDPglucose <=> 24 H+ + Isopentadecanoyllipoteichoic acid (n=24), linked, glucose substituted + 24 UDP  (cytosol)
   Genes: B463_RS06535 or B463_RS06540 or B463_RS17960

55. Isohexadecanoyl-lipoteichoic acid synthesis n=24 linked glucose substituted
   Isohexadecanoyllipoteichoic acid (n=24), linked, unsubstituted + 24 UDPglucose <=> 24 H+ + Isohexadecanoyllipoteichoic acid (n=24), linked, glucose substituted + 24 UDP  (cytosol)
   Genes: B463_RS17960 or B463_RS06540 or B463_RS06535

56. Myristoyl-lipoteichoic acid synthesis n=24 unlinked D-alanine substituted
   24 D-alanine + 24 ATP + Myristoyllipoteichoic acid (n=24), linked, unsubstituted => 24 AMP + 24 H2O + Myristoyllipoteichoic acid (n=24), linked, D-alanine substituted + 24 Diphosphate  (cytosol)
   Genes: B463_RS08140

57. Palmitoyl-lipoteichoic acid synthesis n=24 unlinked D-alanine substituted
   24 D-alanine + 24 ATP + Palmitoyllipoteichoic acid (n=24), linked, unsubstituted => 24 AMP + 24 H2O + Palmitoyllipoteichoic acid (n=24), linked, D-alanine substituted + 24 Diphosphate  (cytosol)
   Genes: B463_RS08140

58. Anteisopentadecanoyl-lipoteichoic acid synthesis n=24 unlinked D-alanine substituted
   Anteisopentadecanoyllipoteichoic acid (n=24), linked, unsubstituted + 24 D-alanine + 24 ATP => Anteisopentadecanoyllipoteichoic acid (n=24), linked, D-alanine substituted + 24 AMP + 24 H2O + 24 Diphosphate  (cytosol)
   Genes: B463_RS08140

59. Isotetradecanoyl-lipoteichoic acid synthesis n=24 unlinked D-alanine substituted
   24 D-alanine + 24 ATP + Isotetradecanoyllipoteichoic acid (n=24), linked, unsubstituted => 24 AMP + 24 H2O + Isotetradecanoyllipoteichoic acid (n=24), linked, D-alanine substituted + 24 Diphosphate  (cytosol)
   Genes: B463_RS08140

60. Isopentadecanoyl-lipoteichoic acid synthesis n=24 unlinked D-alanine substituted
   24 D-alanine + 24 ATP + Isopentadecanoyllipoteichoic acid (n=24), linked, unsubstituted => 24 AMP + 24 H2O + Isopentadecanoyllipoteichoic acid (n=24), linked, D-alanine substituted + 24 Diphosphate  (cytosol)
   Genes: B463_RS08140

61. Isohexadecanoyl-lipoteichoic acid synthesis n=24 unlinked D-alanine substituted
   24 D-alanine + 24 ATP + Isohexadecanoyllipoteichoic acid (n=24), linked, unsubstituted => 24 AMP + 24 H2O + Isohexadecanoyllipoteichoic acid (n=24), linked, D-alanine substituted + 24 Diphosphate  (cytosol)
   Genes: B463_RS08140

62. myristoyl-lipoteichoic acid synthesis (n=24), linked, N-acetylglucosamine substituted, EC 2.7.8.-
   Myristoyllipoteichoic acid (n=24), linked, unsubstituted + 24 UDP-N-acetyl-alpha-D-glucosamine(2-) <=> 24 H+ + Myristoyllipoteichoic acid (n=24), linked, N-acetyl-D-glucosamine + 24 UDP  (cytosol)
   Genes: B463_RS07435

63. palmitoyl-lipoteichoic acid synthesis (n=24), linked, N-acetylglucosamine substituted, EC 2.7.8.-
   Palmitoyllipoteichoic acid (n=24), linked, unsubstituted + 24 UDP-N-acetyl-alpha-D-glucosamine(2-) <=> 24 H+ + Palmitoyllipoteichoic acid (n=24), linked, N-acetyl-D-glucosamine + 24 UDP  (cytosol)
   Genes: B463_RS07435

64. anteisopentadecanoyl-lipoteichoic acid synthesis (n=24), linked, N-acetylglucosamine substituted, EC 2.7.8.-
   Anteisopentadecanoyllipoteichoic acid (n=24), linked, unsubstituted + 24 UDP-N-acetyl-alpha-D-glucosamine(2-) <=> Anteisopentadecanoyllipoteichoic acid (n=24), linked, N-acetyl-D-glucosamine + 24 H+ + 24 UDP  (cytosol)
   Genes: B463_RS07435

65. isotetradecanoyl-lipoteichoic acid synthesis (n=24), linked, N-acetylglucosamine substituted, EC 2.7.8.-
   Isotetradecanoyllipoteichoic acid (n=24), linked, unsubstituted + 24 UDP-N-acetyl-alpha-D-glucosamine(2-) <=> 24 H+ + Isotetradecanoyllipoteichoic acid (n=24), linked, N-acetyl-D-glucosamine + 24 UDP  (cytosol)
   Genes: B463_RS07435

66. isopentadecanoyl-lipoteichoic acid synthesis (n=24), linked, N-acetylglucosamine substituted, EC 2.7.8.-
   Isopentadecanoyllipoteichoic acid (n=24), linked, unsubstituted + 24 UDP-N-acetyl-alpha-D-glucosamine(2-) <=> 24 H+ + Isopentadecanoyllipoteichoic acid (n=24), linked, N-acetyl-D-glucosamine + 24 UDP  (cytosol)
   Genes: B463_RS07435

67. isohexadecanoyl-lipoteichoic acid synthesis (n=24), linked, N-acetylglucosamine substituted, EC 2.7.8.-
   Isohexadecanoyllipoteichoic acid (n=24), linked, unsubstituted + 24 UDP-N-acetyl-alpha-D-glucosamine(2-) <=> 24 H+ + Isohexadecanoyllipoteichoic acid (n=24), linked, N-acetyl-D-glucosamine + 24 UDP  (cytosol)
   Genes: B463_RS07435

68. UDP-N-acetylenolpyruvoylglucosamine reductase, EC 1.1.1.158
   H+ + NADPH + UDP-N-acetyl-3-O-(1-carboxyvinyl)-D-glucosamine => NADP+ + UDP-N-acetylmuramate  (cytosol)
   Genes: B463_RS07390

69. UDP-N-acetylmuramoyl-L-alanine synthetase, EC 6.3.2.8
   L-alanine + ATP + UDP-N-acetylmuramate => ADP + H+ + phosphate + UDP-N-acetylmuramoyl-L-alanine  (cytosol)
   Genes: B463_RS12085

70. UDP-N-acetylmuramoyl-L-alanyl-D-glutamate synthetase, EC 6.3.2.9
   ATP + D-Glutamate + UDP-N-acetylmuramoyl-L-alanine => ADP + H+ + phosphate + UDP-N-acetylmuramoyl-L-alanyl-D-glutamate  (cytosol)
   Genes: B463_RS09365

71. UDP-N-acetylmuramoyl-L-alanyl-D-glutamyl-meso-2,6-diaminopimelate synthetase, EC 6.3.2.13
   meso-2,6-Diaminoheptanedioate + ATP + UDP-N-acetylmuramoyl-L-alanyl-D-glutamate => ADP + H+ + phosphate + UDP-N-acetylmuramoyl-L-alanyl-D-gamma-glutamyl-meso-2,6-diaminopimelate  (cytosol)

72. UDP-N-acetylmuramoyl-L-alanyl-D-glutamyl-meso-2,6-diaminopimeloyl-D-alanyl-D-alanine synthetase, EC 6.3.2.15
   D-Alanyl-D-alanine + ATP + UDP-N-acetylmuramoyl-L-alanyl-D-gamma-glutamyl-meso-2,6-diaminopimelate => ADP + H+ + phosphate + UDP-N-acetylmuramoyl-L-alanyl-D-glutamyl-meso-2,6-diaminopimeloyl-D-alanyl-D-alanine  (cytosol)

73. Undecaprenyl diphosphate synthase, EC 2.5.1.31
   Farnesyl diphosphate + 8 Isopentenyl diphosphate => 8 Diphosphate + Undecaprenyl diphosphate  (cytosol)
   Genes: B463_RS09750

74. URFGTT, EC 2.1.1.-
   2-Octaprenyl-6-methoxy-1,4-benzoquinone + S-Adenosyl-L-methionine => 2-Octaprenyl-3-methyl-6-methoxy-1,4-benzoquinone + S-Adenosyl-L-homocysteine + H+  (cytosol)
   Genes: 1213727.3.1340_13.peg or 1213727.3.212_13.peg

Subsystem: Cell wall biosynthesis